# Metabolic pathways - Plasmodium vinckei vinckei (part 3 of 3)
KEGG pathway pvv01100
Organism: Plasmodium vinckei vinckei (Eukaryotes > Protists > Alveolates > Apicomplexans)
Derived from the reference map by orthology, which does not show that the pathway is active here.

Further reactions:
* 2-Oxoglutarate <=> Succinyl-CoA. 2-Oxoglutarate + CoA + NAD+ <=> Succinyl-CoA + CO2 + NADH + H+ (R08549, EC 1.2.1.105). Catalysed by 2-oxoglutarate dehydrogenase E1 component: PVVCY_0700990; dihydrolipoyl dehydrogenase: PVVCY_0701470, PVVCY_1404900; 2-oxoglutarate dehydrogenase E2 component (dihydrolipoamide succinyltransferase): PVVCY_1402060.
* (S)-3-Hydroxyisobutyryl-CoA <=> (S)-3-Hydroxyisobutyrate. (S)-3-Hydroxyisobutyryl-CoA + H2O <=> CoA + (S)-3-Hydroxyisobutyrate (R05064, EC 3.1.2.4). Catalysed by 3-hydroxyisobutyryl-CoA hydrolase: PVVCY_1405660.
* 2-Methylpropanoyl-CoA <=> [Dihydrolipoyllysine-residue (2-methylpropanoyl)transferase] S-(2-methylpropanoyl)dihydrolipoyllysine. 2-Methylpropanoyl-CoA + Enzyme N6-(dihydrolipoyl)lysine <=> CoA + [Dihydrolipoyllysine-residue (2-methylpropanoyl)transferase] S-(2-methylpropanoyl)dihydrolipoyllysine (R02662, EC 2.3.1.168). Catalysed by 2-oxoisovalerate dehydrogenase E2 component (dihydrolipoyl transacylase): PVVCY_0400290.
* 4-Coumaryl alcohol <=> p-Hydroxyphenyl lignin (R04007, EC 1.11.1.7). Catalysed by peroxiredoxin 6: PVVCY_1202900.
* Coniferyl alcohol <=> Guaiacyl lignin (R02596, EC 1.11.1.7). Catalysed by peroxiredoxin 6: PVVCY_1202900.
* Sinapyl alcohol <=> Syringyl lignin (R03919, EC 1.11.1.7). Catalysed by peroxiredoxin 6: PVVCY_1202900.
* Guanosine 3'-diphosphate 5'-triphosphate <=> Guanosine 3',5'-bis(diphosphate). Guanosine 3'-diphosphate 5'-triphosphate + H2O <=> Guanosine 3',5'-bis(diphosphate) + Orthophosphate (R03409, EC 3.6.1.11). Catalysed by exopolyphosphatase: PVVCY_1004530.
* GDP <=> GTP. GTP + Pyruvate <=> GDP + Phosphoenolpyruvate (R00430, EC 2.7.1.40). Catalysed by pyruvate kinase: PVVCY_0502040, PVVCY_1102680.
* GTP <=> 3',5'-Cyclic GMP. GTP <=> 3',5'-Cyclic GMP + Diphosphate (R00434, EC 4.6.1.2). Catalysed by guanylate cyclase, other: PVVCY_1103790.
* 3',5'-Cyclic GMP <=> GMP. 3',5'-Cyclic GMP + H2O <=> GMP (R01234, EC 3.1.4.17). Catalysed by 3',5'-cyclic-nucleotide phosphodiesterase: PVVCY_0600820, PVVCY_1303620, PVVCY_1402130.
* Guanine <=> GMP. GMP + Diphosphate <=> Guanine + 5-Phospho-alpha-D-ribose 1-diphosphate (R01229, EC 2.4.2.8). Catalysed by hypoxanthine phosphoribosyltransferase: PVVCY_1201160.
* Xanthine <=> Xanthosine 5'-phosphate. Xanthosine 5'-phosphate + Diphosphate <=> Xanthine + 5-Phospho-alpha-D-ribose 1-diphosphate (R02142, EC 2.4.2.8). Catalysed by hypoxanthine phosphoribosyltransferase: PVVCY_1201160.
* dGTP <=> dGMP. dGTP + H2O <=> dGMP + Diphosphate (R01855, EC 3.6.1.-). Catalysed by XTP/dITP diphosphohydrolase: PVVCY_0601860.
* Dihydrofolate <=> Folate. Dihydrofolate + NAD+ <=> Folate + NADH + H+ (R02235, EC 1.5.1.3). Catalysed by dihydrofolate reductase / thymidylate synthase: PVVCY_0701900.
* Folate <=> Tetrahydrofolate. Tetrahydrofolate + 2 NAD+ <=> Folate + 2 NADH + 2 H+ (R00937, EC 1.5.1.3). Catalysed by dihydrofolate reductase / thymidylate synthase: PVVCY_0701900.
* Tetrahydrofolate <=> 10-Formyltetrahydrofolate. L-Methionyl-tRNA + 10-Formyltetrahydrofolate <=> Tetrahydrofolate + N-Formylmethionyl-tRNA (R03940, EC 2.1.2.9). Catalysed by methionyl-tRNA formyltransferase: PVVCY_1401290.
* Folate <=> Tetrahydrofolate. Tetrahydrofolate + 2 NADP+ <=> Folate + 2 NADPH + 2 H+ (R00940, EC 1.5.1.3). Catalysed by dihydrofolate reductase / thymidylate synthase: PVVCY_0701900.
* Dihydrofolate <=> Folate. Dihydrofolate + NADP+ <=> Folate + NADPH + H+ (R02236, EC 1.5.1.3). Catalysed by dihydrofolate reductase / thymidylate synthase: PVVCY_0701900.
* Thiosulfate <=> Sulfite. Thiosulfate + Cyanide ion <=> Sulfite + Thiocyanate (R01931, EC 2.8.1.1). Catalysed by thiosulfate/3-mercaptopyruvate sulfurtransferase: PVVCY_0600540.
* P1,P4-Bis(5'-adenosyl)tetraphosphate <=> ATP. P1,P4-Bis(5'-adenosyl)tetraphosphate + H2O <=> ATP + AMP (R00184, EC 3.6.1.17). Catalysed by bis(5'-nucleosidyl)-tetraphosphatase: PVVCY_1203620.
* 3',5'-Cyclic AMP <=> AMP. 3',5'-Cyclic AMP + H2O <=> AMP (R00191, EC 3.1.4.17, 3.1.4.53). Catalysed by 3',5'-cyclic-nucleotide phosphodiesterase: PVVCY_0600820, PVVCY_1303620, PVVCY_1402130; cAMP-specific phosphodiesterase 4: PVVCY_1402140.
* dATP <=> dADP. dATP + Pyruvate <=> dADP + Phosphoenolpyruvate (R01138, EC 2.7.1.40). Catalysed by pyruvate kinase: PVVCY_0502040, PVVCY_1102680.
* dADP <=> dAMP. ATP + dAMP <=> ADP + dADP (R01547, EC 2.7.4.3). Catalysed by adenylate kinase: PVVCY_0701370, PVVCY_0701740, PVVCY_1200800; adenylate kinase: PVVCY_0200260.
* Deoxyadenosine <=> Deoxyinosine. Deoxyadenosine + H2O <=> Deoxyinosine + Ammonia (R02556, EC 3.5.4.4). Catalysed by adenosine deaminase: PVVCY_0501410.
* IMP <=> Hypoxanthine. IMP + Diphosphate <=> Hypoxanthine + 5-Phospho-alpha-D-ribose 1-diphosphate (R01132, EC 2.4.2.8). Catalysed by hypoxanthine phosphoribosyltransferase: PVVCY_1201160.
* Dimethylallyl diphosphate <=> tRNA containing 6-isopentenyladenosine. Dimethylallyl diphosphate + tRNA adenine <=> Diphosphate + tRNA containing 6-isopentenyladenosine (R01122, EC 2.5.1.75). Catalysed by tRNA dimethylallyltransferase: PVVCY_0600650.
* 3-Methyl-2-oxobutanoic acid <=> [Dihydrolipoyllysine-residue (2-methylpropanoyl)transferase] S-(2-methylpropanoyl)dihydrolipoyllysine. 3-Methyl-2-oxobutanoic acid + Enzyme N6-(lipoyl)lysine <=> [Dihydrolipoyllysine-residue (2-methylpropanoyl)transferase] S-(2-methylpropanoyl)dihydrolipoyllysine + CO2 (R01701, EC 1.2.4.4). Catalysed by 2-oxoisovalerate dehydrogenase E1 component subunit alpha: PVVCY_1401330; 2-oxoisovalerate dehydrogenase E1 component subunit beta: PVVCY_1100510.
* 2-Oxobutanoate <=> 2-(alpha-Hydroxypropyl)thiamine diphosphate. 2-Oxobutanoate + Thiamin diphosphate <=> 2-(alpha-Hydroxypropyl)thiamine diphosphate + CO2 (R10996, EC 1.2.4.4). Catalysed by 2-oxoisovalerate dehydrogenase E1 component subunit alpha: PVVCY_1401330; 2-oxoisovalerate dehydrogenase E1 component subunit beta: PVVCY_1100510.
* 2-(alpha-Hydroxypropyl)thiamine diphosphate <=> Enzyme N6-(S-propyldihydrolipoyl)lysine. 2-(alpha-Hydroxypropyl)thiamine diphosphate + Enzyme N6-(lipoyl)lysine <=> Enzyme N6-(S-propyldihydrolipoyl)lysine + Thiamin diphosphate (R10997, EC 1.2.4.4). Catalysed by 2-oxoisovalerate dehydrogenase E1 component subunit alpha: PVVCY_1401330; 2-oxoisovalerate dehydrogenase E1 component subunit beta: PVVCY_1100510.
* (S)-3-Methyl-2-oxopentanoic acid <=> [Dihydrolipoyllysine-residue (2-methylpropanoyl)transferase] S-(2-methylbutanoyl)dihydrolipoyllysine. (S)-3-Methyl-2-oxopentanoic acid + Enzyme N6-(lipoyl)lysine <=> [Dihydrolipoyllysine-residue (2-methylpropanoyl)transferase] S-(2-methylbutanoyl)dihydrolipoyllysine + CO2 (R04225, EC 1.2.4.4). Catalysed by 2-oxoisovalerate dehydrogenase E1 component subunit alpha: PVVCY_1401330; 2-oxoisovalerate dehydrogenase E1 component subunit beta: PVVCY_1100510.
* (S)-2-Methylbutanoyl-CoA <=> [Dihydrolipoyllysine-residue (2-methylpropanoyl)transferase] S-(2-methylbutanoyl)dihydrolipoyllysine. (S)-2-Methylbutanoyl-CoA + Enzyme N6-(dihydrolipoyl)lysine <=> CoA + [Dihydrolipoyllysine-residue (2-methylpropanoyl)transferase] S-(2-methylbutanoyl)dihydrolipoyllysine (R03174, EC 2.3.1.168). Catalysed by 2-oxoisovalerate dehydrogenase E2 component (dihydrolipoyl transacylase): PVVCY_0400290.
* D-Fructose <=> D-Fructose 6-phosphate. ATP + D-Fructose <=> ADP + D-Fructose 6-phosphate (R00760, EC 2.7.1.1). Catalysed by hexokinase: PVVCY_1102400.
* D-Fructose 1-phosphate <=> Glycerone phosphate. D-Fructose 1-phosphate <=> Glycerone phosphate + D-Glyceraldehyde (R02568, EC 4.1.2.13). Catalysed by fructose-bisphosphate aldolase, class I: PVVCY_1301030.
* beta-D-Glucose <=> beta-D-Glucose 6-phosphate. ATP + beta-D-Glucose <=> ADP + beta-D-Glucose 6-phosphate (R01600, EC 2.7.1.1). Catalysed by hexokinase: PVVCY_1102400.
* CDP <=> CMP. ATP + CMP <=> ADP + CDP (R00512, EC 2.7.4.14). Catalysed by UMP-CMP kinase: PVVCY_0200210.
* dUDP <=> dUMP. ATP + dUMP <=> ADP + dUDP (R02098, EC 2.7.4.9). Catalysed by dTMP kinase: PVVCY_1406630.
* L-Serine <=> 5,10-Methylenetetrahydromethanopterin. L-Serine + 5,6,7,8-Tetrahydromethanopterin <=> 5,10-Methylenetetrahydromethanopterin + Glycine + H2O (R09099, EC 2.1.2.1). Catalysed by glycine hydroxymethyltransferase: PVVCY_1405230.
* Chitin <=> N-Acetyl-D-glucosamine. Chitin + H2O <=> N-Acetyl-D-glucosamine + Chitin (R01206, EC 3.2.1.14). Catalysed by chitinase: PVVCY_1000160.
* Chitin <=> Chitobiose. Chitin + H2O <=> Chitobiose + Chitin (R02334, EC 3.2.1.14). Catalysed by chitinase: PVVCY_1000160.
* Uroporphyrinogen I <=> Coproporphyrinogen I. Uroporphyrinogen I <=> Coproporphyrinogen I + 4 CO2 (R04972, EC 4.1.1.37). Catalysed by uroporphyrinogen decarboxylase: PVVCY_0100720.
* Heme <=> Cytochrome c. Cytochrome c <=> Apocytochrome c + Heme (R02480, EC 4.4.1.17). Catalysed by cytochrome c heme-lyase: PVVCY_0600280, PVVCY_1404160.
* Heme <=> Heme O. Heme + H2O + trans,trans-Farnesyl diphosphate <=> Heme O + Diphosphate (R07411, EC 2.5.1.141). Catalysed by heme o synthase: PVVCY_1203500.
* Heme O <=> Heme A. Heme O + H2O + 2 Acceptor <=> Heme A + 2 Reduced acceptor (R07412, EC 1.17.99.9). Catalysed by heme a synthase: PVVCY_0801030.
* Hydroxyproline <=> L-1-Pyrroline-3-hydroxy-5-carboxylate. Hydroxyproline + NAD+ <=> L-1-Pyrroline-3-hydroxy-5-carboxylate + NADH + H+ (R03291, EC 1.5.1.2). Catalysed by pyrroline-5-carboxylate reductase: PVVCY_1103540.
* Hydroxyproline <=> L-1-Pyrroline-3-hydroxy-5-carboxylate. Hydroxyproline + NADP+ <=> L-1-Pyrroline-3-hydroxy-5-carboxylate + NADPH + H+ (R03293, EC 1.5.1.2). Catalysed by pyrroline-5-carboxylate reductase: PVVCY_1103540.
* alpha-D-Ribose 1-phosphate <=> D-Ribose 5-phosphate (R01057, EC 5.4.2.2). Catalysed by phosphoglucomutase: PVVCY_1201170.
* Riboflavin <=> FMN. FMN + H2O <=> Riboflavin + Orthophosphate (R00548, EC 3.1.3.2). Catalysed by tartrate-resistant acid phosphatase type 5: PVVCY_0801640.
* Thiamin diphosphate <=> Thiamin triphosphate. Thiamin diphosphate + ADP <=> Thiamin triphosphate + AMP (R11319, EC 2.7.4.3). Catalysed by adenylate kinase: PVVCY_0701370, PVVCY_0701740, PVVCY_1200800.
* myo-Inositol + CDP-diacylglycerol <=> 1-Phosphatidyl-D-myo-inositol. CDP-diacylglycerol + myo-Inositol <=> CMP + 1-Phosphatidyl-D-myo-inositol (R01802, EC 2.7.8.11). Catalysed by CDP-diacylglycerol--inositol 3-phosphatidyltransferase: PVVCY_1401570.
* 1-Phosphatidyl-D-myo-inositol <=> 1-Phosphatidyl-1D-myo-inositol 3-phosphate. ATP + 1-Phosphatidyl-D-myo-inositol <=> ADP + 1-Phosphatidyl-1D-myo-inositol 3-phosphate (R03362, EC 2.7.1.137). Catalysed by phosphatidylinositol 3-kinase: PVVCY_1101580.
* 2-Polyprenyl-6-methoxy-1,4-benzoquinone <=> 2-Polyprenyl-3-methyl-6-methoxy-1,4-benzoquinone. 2-Polyprenyl-6-methoxy-1,4-benzoquinone + S-Adenosyl-L-methionine <=> 2-Polyprenyl-3-methyl-6-methoxy-1,4-benzoquinone + S-Adenosyl-L-homocysteine (R08774). Catalysed by 2-methoxy-6-polyprenyl-1,4-benzoquinol methylase: PVVCY_0300360.
* Nicotinate D-ribonucleotide <=> Nicotinate. Nicotinate D-ribonucleotide + Diphosphate + ADP + Orthophosphate <=> Nicotinate + 5-Phospho-alpha-D-ribose 1-diphosphate + ATP + H2O + H+ (R01724, EC 6.3.4.21). Catalysed by nicotinate phosphoribosyltransferase: PVVCY_1102890.
* NAD+ <=> NADP+. ATP + NAD+ <=> ADP + NADP+ (R00104, EC 2.7.1.23). Catalysed by NAD+ kinase: PVVCY_0801170.
* NAD+ <=> NADP+. NADPH + NAD+ <=> NADP+ + NADH (R00112, EC 1.6.1.1). Catalysed by NAD(P) transhydrogenase: PVVCY_1301870.
* dGDP <=> dGTP. dGTP + Pyruvate <=> dGDP + Phosphoenolpyruvate (R01858, EC 2.7.1.40). Catalysed by pyruvate kinase: PVVCY_0502040, PVVCY_1102680.
* dGDP <=> dGMP. ATP + dGMP <=> ADP + dGDP (R02090, EC 2.7.4.8). Catalysed by guanylate kinase: PVVCY_0802730.
* dCDP <=> dCMP. ATP + dCMP <=> ADP + dCDP (R01665, EC 2.7.4.14). Catalysed by UMP-CMP kinase: PVVCY_0200210.
* Links Enzyme N6-(lipoyl)lysine + 4-Methyl-2-oxopentanoate and [Dihydrolipoyllysine-residue (2-methylpropanoyl)transferase] S-(3-methylbutanoyl)dihydrolipoyllysine. 4-Methyl-2-oxopentanoate + Enzyme N6-(lipoyl)lysine <=> [Dihydrolipoyllysine-residue (2-methylpropanoyl)transferase] S-(3-methylbutanoyl)dihydrolipoyllysine + CO2 (R01702, EC 1.2.4.4). Catalysed by 2-oxoisovalerate dehydrogenase E1 component subunit alpha: PVVCY_1401330; 2-oxoisovalerate dehydrogenase E1 component subunit beta: PVVCY_1100510.
* Pyridoxamine phosphate <=> Pyridoxamine. ATP + Pyridoxamine <=> ADP + Pyridoxamine phosphate (R02493, EC 2.7.1.35). Catalysed by pyridoxine kinase: PVVCY_1203170.
* Androstenedione <=> 5alpha-Androstane-3,17-dione. 5alpha-Androstane-3,17-dione + NADP+ <=> Androstenedione + NADPH + H+ (R10242, EC 1.3.1.22). Catalysed by 3-oxo-5-alpha-steroid 4-dehydrogenase 3 / polyprenol reductase: PVVCY_1302110.
* Estrone <=> Estradiol-17beta. Estradiol-17beta + NAD+ <=> Estrone + NADH + H+ (R02352, EC 1.1.1.62). Catalysed by 17beta-estradiol 17-dehydrogenase / very-long-chain 3-oxoacyl-CoA reductase: PVVCY_0502310.
* Estriol <=> 16alpha-Hydroxyestrone. Estriol + NAD+ <=> 16alpha-Hydroxyestrone + NADH + H+ (R04681, EC 1.1.1.62). Catalysed by 17beta-estradiol 17-dehydrogenase / very-long-chain 3-oxoacyl-CoA reductase: PVVCY_0502310.
* Estriol <=> 16alpha-Hydroxyestrone. Estriol + NADP+ <=> 16alpha-Hydroxyestrone + NADPH + H+ (R04682, EC 1.1.1.62). Catalysed by 17beta-estradiol 17-dehydrogenase / very-long-chain 3-oxoacyl-CoA reductase: PVVCY_0502310.
* Estrone <=> Estradiol-17beta. Estradiol-17beta + NADP+ <=> Estrone + NADPH + H+ (R02353, EC 1.1.1.62). Catalysed by 17beta-estradiol 17-dehydrogenase / very-long-chain 3-oxoacyl-CoA reductase: PVVCY_0502310.
* Very-long-chain acyl-CoA <=> Very-long-chain trans-2,3-dehydroacyl-CoA. Very-long-chain acyl-CoA + NADP+ <=> Very-long-chain trans-2,3-dehydroacyl-CoA + NADPH + H+ (R10828, EC 1.3.1.93). Catalysed by very-long-chain enoyl-CoA reductase: PVVCY_0903440.
* Propanoate <=> Propanoyl-CoA. ATP + Propanoate + CoA <=> AMP + Diphosphate + Propanoyl-CoA (R00925, EC 6.2.1.1). Catalysed by acetyl-CoA synthetase: PVVCY_1102770.
* alpha-D-Galactose 1-phosphate <=> UDP-alpha-D-galactose. UTP + alpha-D-Galactose 1-phosphate <=> Diphosphate + UDP-alpha-D-galactose (R00502, EC 2.7.7.64). Catalysed by UDP-sugar pyrophosphorylase: PVVCY_1203320.
* 1-Alkyl-2-acylglycerol <=> 1-Alkyl-2-acylglycerophosphoethanolamine. CDP-ethanolamine + 1-Alkyl-2-acylglycerol <=> CMP + 1-Alkyl-2-acylglycerophosphoethanolamine (R06364, EC 2.7.8.1). Catalysed by ethanolaminephosphotransferase: PVVCY_1102820.
* sn-Glycerol 3-phosphate <=> Glycerone phosphate. sn-Glycerol 3-phosphate + NAD+ <=> Glycerone phosphate + NADH + H+ (R00842, EC 1.1.1.8). Catalysed by glycerol-3-phosphate dehydrogenase (NAD+): PVVCY_0901330, PVVCY_1403390.
* sn-Glycerol 3-phosphate <=> Glycerol. ATP + Glycerol <=> ADP + sn-Glycerol 3-phosphate (R00847, EC 2.7.1.30). Catalysed by glycerol kinase: PVVCY_1306730.
* sn-Glycerol 3-phosphate <=> Glycerone phosphate. sn-Glycerol 3-phosphate + FAD <=> Glycerone phosphate + FADH2 (R00848, EC 1.1.5.3). Catalysed by glycerol-3-phosphate dehydrogenase: PVVCY_0400540.
* 1,2-Diacyl-sn-glycerol <=> Phosphatidate. ATP + 1,2-Diacyl-sn-glycerol <=> ADP + Phosphatidate (R02240, EC 2.7.1.107). Catalysed by diacylglycerol kinase (ATP): PVVCY_0802890, PVVCY_1303710.
* 1-Diphosinositol pentakisphosphate <=> 1D-myo-Inositol 1,5-bis(diphosphate) 2,3,4,6-tetrakisphosphate. ATP + 1-Diphosinositol pentakisphosphate <=> ADP + 1D-myo-Inositol 1,5-bis(diphosphate) 2,3,4,6-tetrakisphosphate (R10548, EC 2.7.4.21). Catalysed by inositol-hexakisphosphate 5-kinase: PVVCY_1401620.
* Phytic acid <=> 5-PP-InsP5. ATP + Phytic acid <=> ADP + 5-PP-InsP5 (R09087, EC 2.7.4.21). Catalysed by inositol-hexakisphosphate 5-kinase: PVVCY_1401620.
* Phosphatidylethanolamine <=> Phosphatidylserine. Phosphatidylethanolamine + L-Serine <=> Phosphatidylserine + Ethanolamine (R07376, EC 2.7.8.29). Catalysed by phosphatidylserine synthase 2: PVVCY_1104370.
* CDP-diacylglycerol <=> Phosphatidylglycerophosphate. CDP-diacylglycerol + sn-Glycerol 3-phosphate <=> CMP + Phosphatidylglycerophosphate (R01801, EC 2.7.8.5). Catalysed by CDP-diacylglycerol---glycerol-3-phosphate 3-phosphatidyltransferase: PVVCY_0701040.
* Cardiolipin <=> Phosphatidylglycerol. 2 Phosphatidylglycerol <=> Cardiolipin + Glycerol (R07390, EC 2.7.8.-). Catalysed by cardiolipin synthase A/B: PVVCY_0100940.
* D-Glucose 6-phosphate <=> D-Glucose. ATP + D-Glucose <=> ADP + D-Glucose 6-phosphate (R00299, EC 2.7.1.1). Catalysed by hexokinase: PVVCY_1102400.
* D-Glucose 6-phosphate <=> D-Fructose 6-phosphate (R00771, EC 5.3.1.9). Catalysed by glucose-6-phosphate isomerase: PVVCY_0800930.
* D-Glucose 6-phosphate <=> 1D-myo-Inositol 3-phosphate (R07324, EC 5.5.1.4). Catalysed by myo-inositol-1-phosphate synthase: PVVCY_1101220.
* Cys-Gly <=> Glycine + L-Cysteine. Cys-Gly + H2O <=> L-Cysteine + Glycine (R00899, EC 3.4.11.1). Catalysed by leucyl aminopeptidase: PVVCY_0101720, PVVCY_1301160.
* Glutathione <=> R-S-Glutathione. RX + Glutathione <=> Halide + R-S-Glutathione (R03522, EC 2.5.1.18). Catalysed by glutathione S-transferase: PVVCY_1002880.
* R-S-Cysteinylglycine <=> S-Substituted L-cysteine. R-S-Cysteinylglycine + H2O <=> S-Substituted L-cysteine + Glycine (R04951, EC 3.4.11.1). Catalysed by leucyl aminopeptidase: PVVCY_0101720, PVVCY_1301160.
* Glutathione disulfide <=> Glutathione. 2 Glutathione + NADP+ <=> Glutathione disulfide + NADPH + H+ (R00115, EC 1.8.1.7). Catalysed by glutathione reductase (NADPH): PVVCY_1002830.
* Glutathione disulfide <=> Glutathione. Hydrogen peroxide + 2 Glutathione <=> Glutathione disulfide + 2 H2O (R00274, EC 1.11.1.9). Catalysed by glutathione peroxidase: PVVCY_0601060.
* Glutathione disulfide <=> Glutathione. 2 Glutathione + ROOH <=> Glutathione disulfide + H2O + ROH (R12578, EC 1.11.1.27). Catalysed by peroxiredoxin 6: PVVCY_1202900.
* P1,P3-Bis(5'-adenosyl) triphosphate <=> ADP. P1,P3-Bis(5'-adenosyl) triphosphate + H2O <=> ADP + AMP (R00187, EC 3.6.1.29). Catalysed by bis(5'-adenosyl)-triphosphatase: PVVCY_0601200.
* L-Asparagine <=> L-Aspartate. ATP + L-Aspartate + L-Glutamine + H2O <=> AMP + Diphosphate + L-Asparagine + L-Glutamate (R00578, EC 6.3.5.4). Catalysed by asparagine synthase (glutamine-hydrolysing): PVVCY_0400840.
* ITP <=> IMP. ITP + H2O <=> IMP + Diphosphate (R00720, EC 3.6.1.66). Catalysed by XTP/dITP diphosphohydrolase: PVVCY_0601860.
* ITP <=> IDP. ATP + IDP <=> ADP + ITP (R00722, EC 2.7.4.6). Catalysed by nucleoside-diphosphate kinase: PVVCY_0100570, PVVCY_1104340.
* P1,P4-Bis(5'-uridyl) tetraphosphate <=> UTP. P1,P4-Bis(5'-uridyl) tetraphosphate + H2O <=> UTP + UMP (R00969, EC 3.6.1.17). Catalysed by bis(5'-nucleosidyl)-tetraphosphatase: PVVCY_1203620.
* Dolichyl phosphate D-mannose <=> GDP-mannose + Dolichyl phosphate. GDP-mannose + Dolichyl phosphate <=> GDP + Dolichyl phosphate D-mannose (R01009, EC 2.4.1.83). Catalysed by dolichol-phosphate mannosyltransferase: PVVCY_0904000.
* P1,P4-Bis(5'-guanosyl) tetraphosphate <=> GTP. P1,P4-Bis(5'-guanosyl) tetraphosphate + H2O <=> GTP + GMP (R01232, EC 3.6.1.17). Catalysed by bis(5'-nucleosidyl)-tetraphosphatase: PVVCY_1203620.
* Acyl-[acyl-carrier protein] <=> trans-2,3-Dehydroacyl-[acyl-carrier protein]. Acyl-[acyl-carrier protein] + NADP+ <=> trans-2,3-Dehydroacyl-[acyl-carrier protein] + NADPH + H+ (R01404, EC 1.3.1.10). Catalysed by enoyl-[acyl-carrier protein] reductase I: PVVCY_1203080.
* alpha-D-Xylose 1-phosphate <=> UDP-D-xylose. UTP + alpha-D-Xylose 1-phosphate <=> Diphosphate + UDP-D-xylose (R01471, EC 2.7.7.64). Catalysed by UDP-sugar pyrophosphorylase: PVVCY_1203320.
* (R)-S-Lactoylglutathione <=> (R)-Lactate. (R)-S-Lactoylglutathione + H2O <=> Glutathione + (R)-Lactate (R01736, EC 3.1.2.6). Catalysed by hydroxyacylglutathione hydrolase: PVVCY_0600480, PVVCY_0800430.
* D-Glucosamine <=> D-Glucosamine 6-phosphate. ATP + D-Glucosamine <=> ADP + D-Glucosamine 6-phosphate (R01961, EC 2.7.1.1). Catalysed by hexokinase: PVVCY_1102400.
* 5alpha-Pregnane-3,20-dione <=> Progesterone. 5alpha-Pregnane-3,20-dione + NADP+ <=> Progesterone + NADPH + H+ (R02208, EC 1.3.1.22). Catalysed by 3-oxo-5-alpha-steroid 4-dehydrogenase 3 / polyprenol reductase: PVVCY_1302110.
* Deoxyuridine <=> Uracil. Deoxyuridine + Orthophosphate <=> Uracil + 2-Deoxy-D-ribose 1-phosphate (R02484, EC 2.4.2.3). Catalysed by uridine phosphorylase: PVVCY_1101380.
* (R)-S-Lactoylglutathione <=> Methylglyoxal. (R)-S-Lactoylglutathione <=> Glutathione + Methylglyoxal (R02530, EC 4.4.1.5). Catalysed by lactoylglutathione lyase: PVVCY_0100480, PVVCY_0901230.
* N-Trimethyl-2-aminoethylphosphonate <=> CMP-N-trimethyl-2-aminoethylphosphonate. CTP + N-Trimethyl-2-aminoethylphosphonate <=> Diphosphate + CMP-N-trimethyl-2-aminoethylphosphonate (R02590, EC 2.7.7.15). Catalysed by choline-phosphate cytidylyltransferase: PVVCY_1401670.
* beta-D-Fructose 6-phosphate <=> alpha-D-Glucose 6-phosphate. alpha-D-Glucose 6-phosphate <=> beta-D-Fructose 6-phosphate (R02740, EC 5.3.1.9). Catalysed by glucose-6-phosphate isomerase: PVVCY_0800930.
* 2-Deoxy-D-ribose 5-phosphate <=> D-Glyceraldehyde 3-phosphate. 2-Deoxy-D-ribose 5-phosphate <=> D-Glyceraldehyde 3-phosphate + Acetaldehyde (R01066, EC 4.1.2.4). Catalysed by deoxyribose-phosphate aldolase: PVVCY_0500630.
* 3-Oxoacyl-[acyl-carrier protein] <=> (3R)-3-Hydroxyacyl-[acyl-carrier protein]. (3R)-3-Hydroxyacyl-[acyl-carrier protein] + NADP+ <=> 3-Oxoacyl-[acyl-carrier protein] + NADPH + H+ (R02767, EC 1.1.1.100). Catalysed by 3-oxoacyl-[acyl-carrier protein] reductase: PVVCY_0802130.
* (3R)-3-Hydroxyacyl-[acyl-carrier protein] <=> trans-2,3-Dehydroacyl-[acyl-carrier protein]. (3R)-3-Hydroxyacyl-[acyl-carrier protein] <=> trans-2,3-Dehydroacyl-[acyl-carrier protein] + H2O (R10208, EC 4.2.1.59). Catalysed by 3-hydroxyacyl-[acyl-carrier-protein] dehydratase: PVVCY_1304080.
* P1,P4-Bis(5'-xanthosyl) tetraphosphate <=> XTP. P1,P4-Bis(5'-xanthosyl) tetraphosphate + H2O <=> XTP + Xanthosine 5'-phosphate (R02805, EC 3.6.1.17). Catalysed by bis(5'-nucleosidyl)-tetraphosphatase: PVVCY_1203620.
* XTP <=> Xanthosine 5'-phosphate. XTP + H2O <=> Xanthosine 5'-phosphate + Diphosphate (R02720, EC 3.6.1.66). Catalysed by XTP/dITP diphosphohydrolase: PVVCY_0601860.
* Pantetheine <=> Pantetheine 4'-phosphate. ATP + Pantetheine <=> ADP + Pantetheine 4'-phosphate (R02971, EC 2.7.1.33). Catalysed by type II pantothenate kinase: PVVCY_1002750.
* Carbamate <=> Carbamoyl phosphate. ATP + Carbamate <=> ADP + Carbamoyl phosphate (R01395, EC 6.3.5.5). Catalysed by carbamoyl-phosphate synthase: PVVCY_1400840.
* Hydrogen selenide <=> Selenophosphoric acid. ATP + Hydrogen selenide + H2O <=> AMP + Selenophosphoric acid + Orthophosphate (R03595, EC 2.7.9.3). Catalysed by selenide, water dikinase: PVVCY_1001340.
* Selenophosphoric acid <=> L-Selenocysteinyl-tRNA(Sec). O-Phosphoseryl-tRNA(Sec) + Selenophosphoric acid + H2O <=> L-Selenocysteinyl-tRNA(Sec) + 2 Orthophosphate (R08224, EC 2.9.1.2). Catalysed by O-phospho-L-seryl-tRNASec:L-selenocysteinyl-tRNA synthase: PVVCY_0600420.
* Glutaminyl-tRNA <=> L-Glutamine. ATP + L-Glutamine + tRNA(Gln) <=> AMP + Diphosphate + Glutaminyl-tRNA (R03652, EC 6.1.1.18). Catalysed by glutaminyl-tRNA synthetase: PVVCY_1304930.
* Tryparedoxin <=> Tryparedoxin disulfide. 2'-Deoxyribonucleoside diphosphate + Tryparedoxin disulfide + H2O <=> Ribonucleoside diphosphate + Tryparedoxin (R08363, EC 1.17.4.1). Catalysed by ribonucleoside-diphosphate reductase subunit M1: PVVCY_0601170; ribonucleoside-diphosphate reductase subunit M2: PVVCY_1004200, PVVCY_1201500.
* Protein lysine <=> Protein N6-methyl-L-lysine. Protein lysine + S-Adenosyl-L-methionine <=> Protein N6-methyl-L-lysine + S-Adenosyl-L-homocysteine (R03875, EC 2.1.1.361). Catalysed by [histone H4]-lysine20 N-methyltransferase SETD8: PVVCY_0800190.
* 2-Aminoethylphosphonate <=> CMP-2-aminoethylphosphonate. CTP + 2-Aminoethylphosphonate <=> Diphosphate + CMP-2-aminoethylphosphonate (R04247, EC 2.7.7.14). Catalysed by ethanolamine-phosphate cytidylyltransferase: PVVCY_1306360.
* CMP-2-aminoethylphosphonate <=> Diacylglyceryl-2-aminoethylphosphonate. CMP-2-aminoethylphosphonate + 1,2-Diacyl-sn-glycerol <=> CMP + Diacylglyceryl-2-aminoethylphosphonate (R04920, EC 2.7.8.1). Catalysed by ethanolaminephosphotransferase: PVVCY_1102820.
* O-1-Alk-1-enyl-2-acyl-sn-glycero-3-phosphoethanolamine <=> 1-Alkenyl-2-acylglycerol. O-1-Alk-1-enyl-2-acyl-sn-glycero-3-phosphoethanolamine + CMP <=> 1-Alkenyl-2-acylglycerol + CDP-ethanolamine (R07384, EC 2.7.8.1). Catalysed by ethanolaminephosphotransferase: PVVCY_1102820.
* L-Selenomethionine <=> Selenomethionyl-tRNA(Met). ATP + L-Selenomethionine + tRNA(Met) <=> AMP + Diphosphate + Selenomethionyl-tRNA(Met) (R04773, EC 6.1.1.10). Catalysed by methionyl-tRNA synthetase: PVVCY_0501920, PVVCY_1200390.
* (R)-Lipoate <=> Lipoyl-AMP. ATP + (R)-Lipoate <=> Diphosphate + Lipoyl-AMP (R07770, EC 6.3.1.20). Catalysed by lipoate---protein ligase: PVVCY_1401470.
* Lipoyl-AMP <=> Enzyme N6-(lipoyl)lysine. Dihydrolipoyl-AMP + Lipoyl-carrier protein E2 <=> Enzyme N6-(lipoyl)lysine + AMP + 2 H+ (R12435). Catalysed by lipoyl-AMP:Nepsilon-lysine lipoyltransferase / lipoyl(octanoyl) transferase: PVVCY_0802200.
* Very-long-chain (3R)-3-hydroxyacyl-CoA <=> Very-long-chain 3-oxoacyl-CoA. Very-long-chain (3R)-3-hydroxyacyl-CoA + NADP+ <=> Very-long-chain 3-oxoacyl-CoA + NADPH + H+ (R10826, EC 1.1.1.330). Catalysed by 17beta-estradiol 17-dehydrogenase / very-long-chain 3-oxoacyl-CoA reductase: PVVCY_0502310.
* Very-long-chain (3R)-3-hydroxyacyl-CoA <=> Very-long-chain trans-2,3-dehydroacyl-CoA. Very-long-chain (3R)-3-hydroxyacyl-CoA <=> Very-long-chain trans-2,3-dehydroacyl-CoA + H2O (R10827, EC 4.2.1.134). Catalysed by very-long-chain (3R)-3-hydroxyacyl-CoA dehydratase: PVVCY_1304920.
* (S)-2-Aminobutanoate <=> gamma-L-Glutamyl-L-2-aminobutyrate. ATP + L-Glutamate + (S)-2-Aminobutanoate <=> ADP + Orthophosphate + gamma-L-Glutamyl-L-2-aminobutyrate (R10993, EC 6.3.2.2). Catalysed by glutamate---cysteine ligase catalytic subunit: PVVCY_0801720.
* gamma-L-Glutamyl-L-2-aminobutyrate <=> Ophthalmate. ATP + gamma-L-Glutamyl-L-2-aminobutyrate + Glycine <=> ADP + Orthophosphate + Ophthalmate (R10994, EC 6.3.2.3). Catalysed by glutathione synthase: PVVCY_1101260.
* (R)-Lipoate <=> Enzyme N6-(lipoyl)lysine. ATP + (R)-Lipoate + [Lipoyl-carrier protein]-L-lysine <=> Protein N6-(lipoyl)lysine + AMP + Diphosphate (R11143, EC 6.3.1.20). Catalysed by lipoate---protein ligase: PVVCY_1401470.
* Polyprenol <=> Dolichol. Dolichol + NADP+ <=> Polyprenol + NADPH + H+ (R12299, EC 1.3.1.94). Catalysed by 3-oxo-5-alpha-steroid 4-dehydrogenase 3 / polyprenol reductase: PVVCY_1302110.
* Dolichal <=> ditrans,polycis-Polyprenal. Dolichal + NADP+ <=> ditrans,polycis-Polyprenal + NADPH + H+ (R13444, EC 1.3.1.94). Catalysed by 3-oxo-5-alpha-steroid 4-dehydrogenase 3 / polyprenol reductase: PVVCY_1302110.
* (R)-Lipoate <=> Lipoylprotein. ATP + (R)-Lipoate + Glycine cleavage system H <=> Lipoylprotein + AMP + Diphosphate (R12433, EC 6.3.1.20). Catalysed by lipoate---protein ligase: PVVCY_1401470.
* Dihydrolipoate <=> Dihydrolipoyl-AMP. ATP + Dihydrolipoate <=> Dihydrolipoyl-AMP + Diphosphate (R12434). Catalysed by lipoate---protein ligase: PVVCY_1401470.
* Acyl-[acyl-carrier protein] + Malonyl-[acyl-carrier protein] <=> 3-Oxoacyl-[acyl-carrier protein] + CO2 + Acyl-carrier protein (R02768, EC 2.3.1.179). Catalysed by 3-oxoacyl-[acyl-carrier-protein] synthase II: PVVCY_1102630.

Other genes on the map:
* PVVCY_1300510: ubiquinol-cytochrome c reductase iron-sulfur subunit, putative [K00411; EC 7.1.1.8]
* PVVCY_MIT_0100010: cytochrome b [K00412]
* PVVCY_1302780: cytochrome c1 precursor, putative [K00413]
* PVVCY_1002260: ubiquinol-cytochrome c reductase hinge protein, putative [K00416]
* PVVCY_1201150: cytochrome b-c1 complex subunit 7, putative [K00417]
* PVVCY_1101160: stearoyl-CoA desaturase, putative [K00507; EC 1.14.19.1]
* PVVCY_1000480: ATP synthase subunit C, putative [K02128]
* PVVCY_0301470: ATP synthase F1, alpha subunit, putative [K02132]
* PVVCY_1405240: ATP synthase subunit beta, mitochondrial, putative [K02133; EC 7.1.2.2]
* PVVCY_0904590: mitochondrial ATP synthase delta subunit, putative [K02134]
* PVVCY_1402360: mitochondrial ATP synthase F1, epsilon subunit, putative [K02135]
* PVVCY_1401150: ATP synthase subunit gamma, mitochondrial, putative [K02136]
* PVVCY_1401020: mitochondrial ATP synthase delta subunit, putative [K02137]
* PVVCY_1400680: V-type proton ATPase subunit H, putative [K02144]
* PVVCY_1401410: V-type proton ATPase catalytic subunit A, putative [K02145; EC 7.1.2.2]
* PVVCY_1303050: ATP synthase (C/AC39) subunit, putative [K02146]
* PVVCY_0800410: V-type proton ATPase subunit B, putative [K02147]
* PVVCY_0200700: V-type proton ATPase subunit C, putative [K02148]
* PVVCY_1305810: V-type proton ATPase subunit D, putative [K02149]
* PVVCY_0803290: V-type proton ATPase subunit E, putative [K02150]
* PVVCY_0903850: V-type proton ATPase subunit F, putative [K02151]
* PVVCY_1304100: V-type proton ATPase subunit G, putative [K02152]
* PVVCY_0601970: V-type ATPase V0 subunit e, putative [K02153]
* PVVCY_1202470: vacuolar proton translocating ATPase subunit A, putative [K02154]
* PVVCY_1203490: V-type proton ATPase 16 kDa proteolipid subunit, putative [K02155]
* PVVCY_MIT_0100020: cytochrome c oxidase subunit I [K02256; EC 7.1.1.9]
* PVVCY_1300260: cytochrome c oxidase assembly protein COX11, putative [K02258]
* PVVCY_0501030: cytochrome c oxidase copper chaperone, putative [K02260]
* PVVCY_1001860: cytochrome c oxidase subunit 2, putative [K02261]
* PVVCY_MIT_0100030: cytochrome c oxidase subunit 3 [K02262]
* PVVCY_0802620: cytochrome c oxidase subunit 5B, putative [K02265]
* PVVCY_0802640: cytochrome c oxidase subunit 6B, putative [K02267]
* PVVCY_1401820: ferredoxin, putative [K02639]
* PVVCY_1102320: ferredoxin--NADP reductase, putative [K02641; EC 1.18.1.2]
* PVVCY_0502020: acetyl-CoA transporter, putative [K03372; EC 2.3.1.-]
* PVVCY_1103210: V-type proton ATPase 21 kDa proteolipid subunit, putative [K03661]
* PVVCY_0801340: type II NADH:ubiquinone oxidoreductase, putative [K03885; EC 1.6.5.9]
* PVVCY_0902010: GPI transamidase component GPI16, putative [K05292]
* PVVCY_1304840: GPI transamidase subunit PIG-U, putative [K05293]
* PVVCY_1004340: cytochrome c, putative [K08738]
* PVVCY_1401430: cytochrome c2 precursor,putative [K08738]

Modules complete in this genome:
* Adenine ribonucleotide biosynthesis, IMP => ADP,ATP (M00049)
* Guanine ribonucleotide biosynthesis, IMP => GDP,GTP (M00050)
* Pyrimidine ribonucleotide biosynthesis, UMP => UDP/UTP,CDP/CTP (M00052)
* Deoxyribonucleotide biosynthesis, ADP/GDP/CDP/UDP => dATP/dGTP/dCTP/dUTP (M00053)
* beta-Oxidation, acyl-CoA synthesis (M00086)
* Citrate cycle, first carbon oxidation, oxaloacetate => 2-oxoglutarate (M00010)
* Glycolysis, core module involving three-carbon compounds (M00002)
* PRPP biosynthesis, ribose-5P => PRPP (M00005)
* Glycolysis (Embden-Meyerhof pathway), glucose => pyruvate (M00001)
* Fatty acid elongation in endoplasmic reticulum (M00415)
* Cytochrome bc1 complex respiratory unit (M00151)
* UDP-Glc biosynthesis, Glc => UDP-Glc (M00549)
* Fatty acid biosynthesis, initiation (M00082)
* Fatty acid biosynthesis, elongation (M00083)
* Pyruvate oxidation, pyruvate => acetyl-CoA (M00307)
* Phosphatidylethanolamine (PE) biosynthesis, ethanolamine => PE (M00092)
* Tetrahydrofolate biosynthesis, mediated by PTPS, GTP => THF (M00841)
* Pyrimidine deoxyribonucleotide biosynthesis, UDP => dTTP (M00938)
* Pyridoxal phosphate biosynthesis, R5P + glyceraldehyde-3P + glutamine => pyridoxal-P (M00916)
* GDP-L-Fuc biosynthesis, GDP-Man => GDP-L-Fuc (M01016)
* GDP-Man biosynthesis, Man => GDP-Man (M01015)

Related pathways:
* Glycolysis / Gluconeogenesis; Citrate cycle (TCA cycle); Pentose phosphate pathway; Pentose and glucuronate interconversions; Fructose and mannose metabolism; Galactose metabolism; Fatty acid biosynthesis; Fatty acid elongation; Fatty acid degradation; Oxidative phosphorylation; Arginine biosynthesis; Purine metabolism; Pyrimidine metabolism; Alanine, aspartate and glutamate metabolism; Glycine, serine and threonine metabolism; Cysteine and methionine metabolism; Valine, leucine and isoleucine degradation; Lysine degradation; Arginine and proline metabolism; Tryptophan metabolism; Phenylalanine, tyrosine and tryptophan biosynthesis; Phosphonate and phosphinate metabolism; Selenocompound metabolism; Glutathione metabolism; Starch and sucrose metabolism; N-Glycan biosynthesis; Various types of N-glycan biosynthesis; Other types of O-glycan biosynthesis; Amino sugar and nucleotide sugar metabolism; Glycerolipid metabolism; Inositol phosphate metabolism; Glycosylphosphatidylinositol (GPI)-anchor biosynthesis; Glycerophospholipid metabolism; Ether lipid metabolism; Glycosphingolipid biosynthesis - ganglio series; Pyruvate metabolism; Glyoxylate and dicarboxylate metabolism; Propanoate metabolism; One carbon pool by folate; Carbon fixation by Calvin cycle; Thiamine metabolism; Riboflavin metabolism; Vitamin B6 metabolism; Nicotinate and nicotinamide metabolism; Pantothenate and CoA biosynthesis; Biotin metabolism; Lipoic acid metabolism; Folate biosynthesis; Porphyrin metabolism; Terpenoid backbone biosynthesis; Nitrogen metabolism; Biosynthesis of unsaturated fatty acids
